m9-EX_glc_e7.44-controlContext_Model (extrevaro/e-merlin): Pentose phosphate pathway
Organism: Pseudomonas putida KT2440
12 reactions and 13 genes.
The model file names no subsystems; reactions are grouped by the subsystem or pathway that their identifiers have in BiGG, VMH, KEGG or MetaCyc, so a group may be only a fragment of its pathway.

1. Glucose 6-phosphate dehydrogenase (G6PDH2r), EC 1.1.1.363, 1.1.1.49
   D-Glucose 6-phosphate + NADP+ → 6-phospho-D-glucono-1,5-lactone + H+ + NADPH  (cytosol)
   Genes: PP_1022 or PP_4042 or PP_5351

2. 6-phosphogluconolactonase (PGL), EC 3.1.1.31
   6-phospho-D-glucono-1,5-lactone + H2O → 6-Phospho-D-gluconate + H+  (cytosol)
   Genes: PP_1023

3. 6-phosphogluconate dehydratase (EDD), EC 4.2.1.12
   6-Phospho-D-gluconate → 2-Dehydro-3-deoxy-D-gluconate 6-phosphate + H2O  (cytosol)
   Genes: PP_1010

4. 2-dehydro-3-deoxy-phosphogluconate aldolase (EDA), EC 4.1.2.14, 4.1.2.55
   2-Dehydro-3-deoxy-D-gluconate 6-phosphate → Glyceraldehyde 3-phosphate + Pyruvate  (cytosol)
   Genes: PP_1024

5. Transaldolase (TALA), EC 2.2.1.2
   Glyceraldehyde 3-phosphate + Sedoheptulose 7-phosphate ⇌ D-Erythrose 4-phosphate + D-Fructose 6-phosphate  (cytosol)
   Genes: PP_2168

6. Transketolase (TKT2), EC 2.2.1.1
   D-Erythrose 4-phosphate + D-Xylulose 5-phosphate ⇌ Glyceraldehyde 3-phosphate + D-Fructose 6-phosphate  (cytosol)
   Genes: PP_4965

7. Transketolase (TKT1), EC 2.2.1.1
   Alpha-D-Ribose 5-phosphate + D-Xylulose 5-phosphate ⇌ Glyceraldehyde 3-phosphate + Sedoheptulose 7-phosphate  (cytosol)
   Genes: PP_4965

8. Phosphogluconate dehydrogenase (GND), EC 1.1.1.351, 1.1.1.44
   6-Phospho-D-gluconate + NADP+ → CO2 + NADPH + D-Ribulose 5-phosphate  (cytosol)
   Genes: PP_4043

9. Ribulose 5-phosphate 3-epimerase (RPE), EC 5.1.3.1
   D-Ribulose 5-phosphate ⇌ D-Xylulose 5-phosphate  (cytosol)
   Genes: PP_0415

10. Ribose-5-phosphate isomerase (RPI), EC 5.3.1.6
   Alpha-D-Ribose 5-phosphate ⇌ D-Ribulose 5-phosphate  (cytosol)
   Genes: PP_5150

11. Glucose 6 phosphate isomerase (G6PI), EC 5.1.3.15, 5.3.1.9
   D-Glucose 6-phosphate ⇌ Beta D glucose 6 phosphate C6H11O9P  (cytosol)
   Genes: PP_1808 or PP_4701

12. Beta-D-Glucose-6-phosphate NADP+ 1-oxoreductase (G6PBDH), EC 1.1.1.363, 1.1.1.49
   Beta D glucose 6 phosphate C6H11O9P + NADP+ → 6-phospho-D-glucono-1,5-lactone + H+ + NADPH  (cytosol)
   Genes: PP_1022 or PP_4042 or PP_5351

Genes: PP_1024, PP_1010, PP_1022, PP_4042, PP_5351, PP_1808, PP_4701, PP_4043, PP_1023, PP_0415, PP_5150, PP_2168, PP_4965